Phospholipid Biosynthesis in Yarrowia lipolytica CLIB122
Subsystem of Model Exported from COBRA Toolbox (Ampholyt/ppa-yli-comparison), a genome-scale metabolic model of Yarrowia lipolytica CLIB122. It holds 35 reactions and 25 genes.

1. Choline kinase (CHOLK), EC 2.7.1.32
   ATP + Choline → H + ADP + Choline_phosphate  (cytoplasm)
   Genes: COBRAProtein424 [YALI0E16907g]

2. choline phosphate cytididyltransferase (CHLPCTD), EC 2.7.7.15
   H + Choline_phosphate + CTP → Diphosphate + CDPcholine  (cytoplasm)
   Genes: COBRAProtein308 [YALI0D18271g]

3. diacylglycerol cholinephosphotransferase yeast specific (DAGCPT_SC)
   CDPcholine + 0.01 1 2 Diacylglycerol yeast specific → H + CMP + 0.01 Phosphatidylcholine yeast specific  (cytoplasm)
   Genes: COBRAProtein186 [YALI0C10989g]

4. CDP Diacylglycerol synthetase yeast specific mitochondrial (DASYNm_SC)
   H + CTP + 0.01 Phosphatidate yeast specific ⇌ Diphosphate + 0.01 CDPdiacylglycerol yeast specific  (mitochondrion)
   Genes: COBRAProtein403 [YALI0E14443g]

5. CDP diacylglycerol serine O phosphatidyltransferae yeast specific mitochondrial (CDPDGPm_SC)
   0.01 CDPdiacylglycerol yeast specific + Glycerol 3 phosphate ⇌ H + CMP + 0.01 Phosphatidylglycerophosphate yeast specific  (mitochondrion)
   Genes: COBRAProtein400 [YALI0E14102g]

6. phosphatidylglycerol phosphate phosphatase A yeast specific mitochondrial (PGPPAm_SC)
   H2O + 0.01 Phosphatidylglycerophosphate yeast specific → Phosphate + 0.01 Phosphatidylglycerol yeast specific  (mitochondrion)

7. cardiolipin synthase yeast specific mitochondrial (CLPNSm_SC)
   0.01 CDPdiacylglycerol yeast specific + 0.01 Phosphatidylglycerol yeast specific → H + CMP + 0.01 Cardiolipin yeast specific  (mitochondrion)
   Genes: COBRAProtein610 [YALI0F23837g]

8. phosphatidylserine synthase yeast specific mitochondrial (PSERSm_SC)
   0.01 CDPdiacylglycerol yeast specific + L_Serine ⇌ H + CMP + 0.01 phosphatidylserine yeast specific  (mitochondrion)
   Genes: COBRAProtein269 [YALI0D08514g]

9. phosphatidylserine decarboxylase yeast specific mitochondrial (PSERDm_SC)
   H + 0.01 phosphatidylserine yeast specific → CO2 + 0.01 phosphatidylethanolamine yeast specific  (mitochondrion)
   Genes: COBRAProtein246 [YALI0D03480g] or COBRAProtein320 [YALI0D21604g]

10. Ethanolamine kinase (ETHAK), EC 2.7.1.82
   ATP + Ethanolamine → H + ADP + Ethanolamine_phosphate  (cytoplasm)
   Genes: COBRAProtein90 [YALI0B09515g]

11. phosphoethanolamine cytidyltransferase (PETHCT), EC 2.7.7.14
   H + CTP + Ethanolamine_phosphate → Diphosphate + CDPethanolamine  (cytoplasm)
   Genes: COBRAProtein173 [YALI0C06303g]

12. Ethanolaminephosphotransferase yeast specific (ETHAPT_SC)
   0.01 1 2 Diacylglycerol yeast specific + CDPethanolamine ⇌ H + CMP + 0.01 phosphatidylethanolamine yeast specific  (cytoplasm)

13. phosphatidylethanolamine N methyltransferase yeast specific (PETOHM_SC)
   S Adenosyl L methionine + 0.01 phosphatidylethanolamine yeast specific → H + S Adenosyl L homocysteine + 0.01 Phosphatidyl N methylethanolamine yeast specific  (cytoplasm)
   Genes: COBRAProtein372 [YALI0E06061g]

14. methylene fatty acyl phospholipid synthase yeast specific (MFAPS_SC)
   S Adenosyl L methionine + 0.01 Phosphatidyl N methylethanolamine yeast specific → H + S Adenosyl L homocysteine + 0.01 Phosphatidyl N dimethylethanolamine  (cytoplasm)
   Genes: COBRAProtein392 [YALI0E12441g]

15. Phosphatidyl N methylethanolamine N methyltransferase yeast specific (PMETM_SC)
   S Adenosyl L methionine + 0.01 Phosphatidyl N dimethylethanolamine → H + S Adenosyl L homocysteine + 0.01 Phosphatidylcholine yeast specific  (cytoplasm)
   Genes: COBRAProtein392 [YALI0E12441g]

16. glycerol 3 phosphate acyltransferase glycerone phosphate yeast specific (GAT2_SC)
   0.27 Palmitoyl CoA n C160CoA + 0.17 Hexadecenoyl CoA n C161CoA + 0.05 Stearoyl CoA n C180CoA + 0.24 Octadecenoyl CoA n C181CoA + 0.09 Octadecynoyl CoA n C182CoA + 0.02 Decanoyl CoA n C100CoA + 0.06 Dodecanoyl CoA n C120CoA + 0.1 Tetradecanoyl CoA n C140CoA + Dihydroxyacetone_phosphate → Coenzyme_A + 0.01 1 Acyl glycerone 3 phosphate yeast specific  (cytoplasm)

17. acyldihydroxyacetonephosphate reductase yeast specific (ADHAPR_SC)
   H + Nicotinamide adenine dinucleotide phosphate reduced + 0.01 1 Acyl glycerone 3 phosphate yeast specific → Nicotinamide adenine dinucleotide phosphate + 0.01 1 Acyl sn glycerol 3 phosphate  (cytoplasm)
   Genes: COBRAProtein150 [YALI0C00209g]

18. 1 Acyl glycerol 3 phosphate acyltransferase yeast specific (AGAT_SC)
   0.01 1 Acyl sn glycerol 3 phosphate + 0.27 Palmitoyl CoA n C160CoA + 0.17 Hexadecenoyl CoA n C161CoA + 0.05 Stearoyl CoA n C180CoA + 0.24 Octadecenoyl CoA n C181CoA + 0.09 Octadecynoyl CoA n C182CoA + 0.02 Decanoyl CoA n C100CoA + 0.06 Dodecanoyl CoA n C120CoA + 0.1 Tetradecanoyl CoA n C140CoA → Coenzyme_A + 0.01 Phosphatidate yeast specific  (cytoplasm)
   Genes: COBRAProtein440 [YALI0E18964g]

19. diacylglycerol pyrophosphate phosphatase yeast specific (DAGPYP_SC)
   H2O + 0.01 Phosphatidate yeast specific → Phosphate + 0.01 1 2 Diacylglycerol yeast specific  (cytoplasm)
   Genes: COBRAProtein108 [YALI0B14531g] or COBRAProtein340 [YALI0D27016g]

20. CDP Diacylglycerol synthetase yeast specific (DASYN_SC)
   H + 0.01 Phosphatidate yeast specific + CTP ⇌ Diphosphate + 0.01 CDPdiacylglycerol yeast specific  (cytoplasm)
   Genes: COBRAProtein403 [YALI0E14443g]

21. phosphatidylinositol synthase yeast specific (PINOS_SC)
   myo + 0.01 CDPdiacylglycerol yeast specific → H + CMP + 0.01 phosphatidyl 1D myo inositol yeast specific  (cytoplasm)
   Genes: COBRAProtein593 [YALI0F20328g]

22. 1 phosphatidylinositol 3 kinase yeast specific (PIN3K_SC)
   ATP + 0.01 phosphatidyl 1D myo inositol yeast specific → H + ADP + 0.01 phosphatidyl 1D myo 3 inositol yeast specific  (cytoplasm)
   Genes: COBRAProtein558 [YALI0F09559g]

23. phosphatidylinositol 3 phosphate 4 kinase yeast specific (PI3P4K_SC)
   ATP + 0.01 phosphatidyl 1D myo 3 inositol yeast specific → H + ADP + 0.01 phosphatidyl 1D myo inositol 3 4 bisphosphate yeast specific  (cytoplasm)

24. phosphatidylinositol 4 kinase yeast specific (PIN4K_SC)
   ATP + 0.01 phosphatidyl 1D myo inositol yeast specific → H + ADP + 0.01 phosphatidyl 1D myo 4 inositol yeast specific  (cytoplasm)
   Genes: COBRAProtein63 [YALI0B02376g] or COBRAProtein472 [YALI0E28153g]

25. phosphatidylinositol 4 phosphate 5 kinase yeast specfic (PI4P5K_SC)
   ATP + 0.01 phosphatidyl 1D myo 4 inositol yeast specific → H + ADP + 0.01 1 Phosphatidyl D myo inositol 4 5 bisphosphate yeast specific  (cytoplasm)
   Genes: COBRAProtein607 [YALI0F23573g]

26. 1 phosphatidylinositol 4 5 bisphosphate phosphodiesterase yeast specific (PI45BPP_SC)
   H2O + 0.01 1 Phosphatidyl D myo inositol 4 5 bisphosphate yeast specific → H + 0.01 1 2 Diacylglycerol yeast specific + 1D myo Inositol 1 4 5 trisphosphate  (cytoplasm)
   Genes: COBRAProtein164 [YALI0C04180g]

27. phosphatidylserine synthase yeast specific (PSERS_SC)
   L_Serine + 0.01 CDPdiacylglycerol yeast specific ⇌ H + CMP + 0.01 phosphatidylserine yeast specific  (cytoplasm)
   Genes: COBRAProtein269 [YALI0D08514g]

28. phosphatidate kinase yeast specific (PAK_SC)
   ATP + 0.01 Phosphatidate yeast specific → ADP + 0.01 diacylglycerol pyrophosphate yeast specific  (cytoplasm)

29. lipid phosphate phosphatase yeast specific (LPP_SC)
   H2O + 0.01 diacylglycerol pyrophosphate yeast specific → H + Phosphate + 0.01 Phosphatidate yeast specific  (cytoplasm)
   Genes: COBRAProtein108 [YALI0B14531g]

30. glycerol 3 phosphate acyltransferase glycerol 3 phosphate yeast specific (GAT1_SC)
   0.27 Palmitoyl CoA n C160CoA + 0.17 Hexadecenoyl CoA n C161CoA + 0.05 Stearoyl CoA n C180CoA + 0.24 Octadecenoyl CoA n C181CoA + 0.09 Octadecynoyl CoA n C182CoA + 0.02 Decanoyl CoA n C100CoA + 0.06 Dodecanoyl CoA n C120CoA + 0.1 Tetradecanoyl CoA n C140CoA + Glycerol 3 phosphate → Coenzyme_A + 0.01 1 Acyl sn glycerol 3 phosphate  (cytoplasm)

31. myo Inositol 1 phosphate synthase (MI1PS), EC 5.5.1.4
   D Glucose 6 phosphate → 1D myo Inositol 1 phosphate  (cytoplasm)
   Genes: COBRAProtein73 [YALI0B04312g]

32. myo inositol 1 phosphatase (MI1PP), EC 3.1.3.25
   H2O + 1D myo Inositol 1 phosphate → Phosphate + myo  (cytoplasm)
   Genes: COBRAProtein250 [YALI0D04378g]

33. phosphatidylinositol 4 kinase nuclear yeast specifc (PIN4Kn_SC)
   ATP + 0.01 phosphatidyl 1D myo inositol yeast specific → H + ADP + 0.01 phosphatidyl 1D myo 4 inositol yeast specific  (nucleus)
   Genes: COBRAProtein63 [YALI0B02376g] or COBRAProtein472 [YALI0E28153g]

34. phosphatidylserine decarboxylase yeast specific Golgi (PSERDg_SC)
   H + 0.01 phosphatidylserine yeast specific → CO2 + 0.01 phosphatidylethanolamine yeast specific  (Golgi)
   Genes: COBRAProtein246 [YALI0D03480g] or COBRAProtein320 [YALI0D21604g]

35. phosphatidylserine decarboxylase yeast specific vacuolar (PSERDv_SC)
   H + 0.01 phosphatidylserine yeast specific → CO2 + 0.01 phosphatidylethanolamine yeast specific  (vacuole)
   Genes: COBRAProtein246 [YALI0D03480g] or COBRAProtein320 [YALI0D21604g]